Stickland Reaction in an organism or community that the file does not name
Subsystem of SRR9274656.asm1 (Gibbons-Lab/2021_microbiome_course_data), a genome-scale metabolic model of an organism or community that the file does not name. It holds 3 reactions and 2 genes.
The model file names no subsystems; reactions are grouped by the subsystem or pathway that their identifiers have in BiGG, VMH, KEGG or MetaCyc, so a group may be only a fragment of its pathway.

- (S)-3-Methyl-2-oxopentanoate + L-Glutamate ⇌ 2-Oxoglutarate + L-Isoleucine in the cytosol. Branched-chain-amino-acid transaminase, encoded by k141_34_272.
- (S)-3-Methyl-2-oxopentanoate + CoA + 4 H+ + NAD+ → CO2 + 2-methylbutanoyl-CoA + NADH in the cytosol. OIVD2E, no gene assigned.
- 3-Methyl-2-oxobutanoate + CoA + Oxidized ferredoxin → CO2 + Reduced ferredoxin + H+ + Isobutyryl-CoA in the cytosol. VOR2bE, encoded by k141_41_154.

Genes: k141_34_272, k141_41_154